One subsystem of 1896975.0 (lanl/friendlyNets), a genome-scale metabolic model of Bacteroides sp. CAG:1060_57_27: 31 reactions and 14 genes.
The model file names no subsystems; reactions are grouped by the subsystem or pathway that their identifiers have in BiGG, VMH, KEGG or MetaCyc, so a group may be only a fragment of its pathway.

1. (3R)-3-Hydroxybutanoyl-[acyl-carrier-protein] hydro-lyase, EC 2.3.1.85, 2.3.1.86, 4.2.1.58
   (R)-3-Hydroxyoctanoyl-[acyl-carrier protein] <-> (2E)-Octenoyl-[acp] + H2O  (cytosol)
   Genes: OKZ04252.1

2. Octanoyl-[acyl-carrier protein]:malonyl-CoA C-acyltransferase(decarboxylating, oxoacyl- and enoyl-reducing), EC 1.3.1.9, 2.3.1.86
   NADH + H+ + (2E)-Octenoyl-[acp] -> Octanoyl-ACP + NAD  (cytosol)
   Genes: OKZ04253.1

3. Octanoyl-[acyl-carrier protein]:malonyl-[acyl-carrier-protein] C-acyltransferase (decarboxylating), EC 2.3.1.179, 2.3.1.180, 2.3.1.41
   Octanoyl-ACP + Malonyl-acyl-carrierprotein- -> CO2 + 3-oxodecanoyl-acp + ACP  (cytosol)
   Genes: OKZ04251.1 or OKZ02113.1 or OKZ02115.1

4. (3R)-3-Hydroxydecanoyl-[acyl-carrier-protein]:NADP+ oxidoreductase, EC 1.1.1.100, 2.3.1.85, 2.3.1.86
   (R)-3-Hydroxydecanoyl-[acyl-carrier protein] + NADP <-> 3-oxodecanoyl-acp + NADPH + H+  (cytosol)
   Genes: OKZ01767.1

5. [Acyl-carrier-protein] acetyltransferase
   hexadecanoyl-acp + CoA + H+ <-> Palmitoyl-CoA + ACP  (cytosol)
   Genes: OKZ03636.1

6. Malonyl-CoA:[acyl-carrier-protein] S-malonyltransferase, EC 2.3.1.39, 2.3.1.85, 2.3.1.86
   Malonyl-CoA + H+ + ACP <-> CoA + Malonyl-acyl-carrierprotein-  (cytosol)
   Genes: OKZ03636.1 or OKZ03823.1

7. butyryl-[acyl-carrier protein]:malonyl-[acyl-carrier-protein] C-acyltransferase (decarboxylating), EC 2.3.1.179, 2.3.1.180, 2.3.1.41
   Butyryl-ACP + Malonyl-acyl-carrierprotein- -> 3-Oxohexanoyl-[acp] + CO2 + ACP  (cytosol)
   Genes: OKZ04251.1 or OKZ02113.1 or OKZ02115.1

8. (3R)-3-Hydroxyhexanoyl-[acyl-carrier-protein]:NADP+ oxidoreductase, EC 1.1.1.100, 2.3.1.85, 2.3.1.86
   D-3-Hydroxyhexanoyl-[acp] + NADP <-> NADPH + 3-Oxohexanoyl-[acp]  (cytosol)
   Genes: OKZ01767.1

9. acetyl-CoA:[acyl-carrier-protein] S-acetyltransferase, EC 2.3.1.179, 2.3.1.180, 2.3.1.38
   Acetyl-CoA + ACP <-> CoA + Acetyl-ACP  (cytosol)
   Genes: OKZ03823.1

10. Acyl-[acyl-carrier-protein]:malonyl-[acyl-carrier-protein] C-acyltransferase (decarboxylating), EC 2.3.1.179, 2.3.1.180, 2.3.1.41
   Acetyl-ACP + Malonyl-acyl-carrierprotein- -> Acetoacetyl-ACP + CO2 + ACP  (cytosol)
   Genes: OKZ04251.1 or OKZ02113.1 or OKZ02115.1

11. (3R)-3-Hydroxybutanoyl-[acyl-carrier protein]:NADP+ oxidoreductase, EC 1.1.1.100, 2.3.1.85, 2.3.1.86
   NADP + (R)-3-Hydroxybutanoyl-[acyl-carrier protein] <-> NADPH + Acetoacetyl-ACP  (cytosol)
   Genes: OKZ01767.1

12. hexanoyl-[acyl-carrier protein]:malonyl-[acyl-carrier-protein] C-acyltransferase (decarboxylating), EC 2.3.1.179, 2.3.1.180, 2.3.1.41
   Hexanoyl-ACP + H+ + Malonyl-acyl-carrierprotein- -> 3-oxooctanoyl-acp + CO2 + ACP  (cytosol)
   Genes: OKZ04251.1 or OKZ02113.1 or OKZ02115.1

13. (3R)-3-Hydroxyoctanoyl-[acyl-carrier-protein]:NADP+ oxidoreductase, EC 1.1.1.100, 2.3.1.85, 2.3.1.86
   NADP + (R)-3-Hydroxyoctanoyl-[acyl-carrier protein] <-> NADPH + H+ + 3-oxooctanoyl-acp  (cytosol)
   Genes: OKZ01767.1

14. Decanoyl-[acyl-carrier protein]:malonyl-[acyl-carrier-protein] C-acyltransferase (decarboxylating), EC 2.3.1.179, 2.3.1.180, 2.3.1.41
   Decanoyl-ACP + Malonyl-acyl-carrierprotein- -> 3-oxododecanoyl-acp + CO2 + ACP  (cytosol)
   Genes: OKZ04251.1 or OKZ02113.1 or OKZ02115.1

15. (3R)-3-Hydroxydodecanoyl-[acyl-carrier-protein]:NADP+ oxidoreductase, EC 1.1.1.100, 2.3.1.85, 2.3.1.86
   D-3-Hydroxydodecanoyl-[acp] + NADP <-> NADPH + 3-oxododecanoyl-acp  (cytosol)
   Genes: OKZ01767.1

16. dodecanoyl-[acyl-carrier-protein]:malonyl-[acyl-carrier-protein] C-acyltransferase (decarboxylating), EC 2.3.1.179, 2.3.1.180, 2.3.1.41
   Dodecanoyl-ACP + Malonyl-acyl-carrierprotein- -> 3-oxotetradecanoyl-acp + CO2 + ACP  (cytosol)
   Genes: OKZ04251.1 or OKZ02113.1 or OKZ02115.1

17. (3R)-3-Hydroxytetradecanoyl-[acyl-carrier-protein]:NADP+ oxidoreductase, EC 1.1.1.100, 2.3.1.85, 2.3.1.86
   NADP + HMA <-> NADPH + 3-oxotetradecanoyl-acp  (cytosol)
   Genes: OKZ01767.1

18. Tetradecanoyl-[acyl-carrier protein]:malonyl-[acyl-carrier-protein] C-acyltransferase (decarboxylating), EC 2.3.1.179, 2.3.1.180, 2.3.1.41
   Myristoyl-ACP + Malonyl-acyl-carrierprotein- -> CO2 + 3-oxohexadecanoyl-acp + ACP  (cytosol)
   Genes: OKZ04251.1 or OKZ02113.1 or OKZ02115.1

19. (3R)-3-Hydroxypalmitoyl-[acyl-carrier-protein]:NADP+ oxidoreductase, EC 1.1.1.100, 2.3.1.85, 2.3.1.86
   R-3-hydroxypalmitoyl-acyl-carrierprotein- + NADP <-> 3-oxohexadecanoyl-acp + NADPH  (cytosol)
   Genes: OKZ01767.1

20. (3R)-3-Hydroxybutanoyl-[acyl-carrier-protein] hydro-lyase, EC 4.2.1.58
   (R)-3-Hydroxybutanoyl-[acyl-carrier protein] <-> But-2-enoyl-[acyl-carrier protein] + H2O  (cytosol)
   Genes: OKZ04252.1

21. Butyryl-[acyl-carrier protein]:malonyl-CoA C-acyltransferase(decarboxylating, oxoacyl- and enoyl-reducing), EC 1.3.1.9, 2.3.1.86
   NADH + 2 H+ + But-2-enoyl-[acyl-carrier protein] -> NAD + Butyryl-ACP  (cytosol)
   Genes: OKZ04253.1

22. Decanoyl-[acyl-carrier protein]:malonyl-CoA C-acyltransferase(decarboxylating, oxoacyl- and enoyl-reducing), EC 1.3.1.9, 2.3.1.86
   (2E)-Decenoyl-[acp] + NADH + 2 H+ -> NAD + Decanoyl-ACP  (cytosol)
   Genes: OKZ04253.1

23. (3R)-3-Hydroxybutanoyl-[acyl-carrier-protein] hydro-lyase, EC 2.3.1.85, 2.3.1.86, 4.2.1.58
   D-3-Hydroxyhexanoyl-[acp] <-> (2E)-Hexenoyl-[acp] + H2O  (cytosol)
   Genes: OKZ04252.1

24. Hexanoyl-[acyl-carrier protein]:malonyl-CoA C-acyltransferase(decarboxylating, oxoacyl- and enoyl-reducing), EC 1.3.1.9, 2.3.1.86
   NADH + H+ + (2E)-Hexenoyl-[acp] -> NAD + Hexanoyl-ACP  (cytosol)
   Genes: OKZ04253.1

25. Palmitate:CoA ligase (AMP-forming), EC 6.2.1.3
   ATP + CoA + Palmitate -> PPi + AMP + H+ + Palmitoyl-CoA  (cytosol)
   Genes: OKZ02114.1 or OKZ02153.1 or OKZ04256.1 or OKZ02283.1 or OKZ03487.1 or OKZ04250.1

26. (3R)-3-Hydroxybutanoyl-[acyl-carrier-protein] hydro-lyase, EC 2.3.1.85, 2.3.1.86, 4.2.1.58
   D-3-Hydroxydodecanoyl-[acp] <-> H2O + (2E)-Dodecenoyl-[acp]  (cytosol)
   Genes: OKZ04252.1

27. Dodecanoyl-[acyl-carrier protein]:malonyl-CoA C-acyltransferase(decarboxylating, oxoacyl- and enoyl-reducing), EC 1.3.1.9, 2.3.1.86
   (2E)-Dodecenoyl-[acp] + NADH + 2 H+ -> Dodecanoyl-ACP + NAD  (cytosol)
   Genes: OKZ04253.1

28. Tetradecanoyl-[acyl-carrier protein]:malonyl-CoA C-acyltransferase(decarboxylating, oxoacyl- and enoyl-reducing), EC 1.3.1.9, 2.3.1.86
   (2E)-Tetradecenoyl-[acp] + NADH + 2 H+ -> NAD + Myristoyl-ACP  (cytosol)
   Genes: OKZ04253.1

29. (3R)-3-Hydroxypalmitoyl-[acyl-carrier-protein] hydro-lyase, EC 2.3.1.85, 2.3.1.86, 4.2.1.61
   R-3-hydroxypalmitoyl-acyl-carrierprotein- <-> H2O + (2E)-Hexadecenoyl-[acp]  (cytosol)
   Genes: OKZ04252.1

30. Hexadecanoyl-[acyl-carrier protein]:malonyl-CoA C-acyltransferase(decarboxylating, oxoacyl- and enoyl-reducing), EC 1.3.1.9, 2.3.1.86
   (2E)-Hexadecenoyl-[acp] + NADH + H+ -> NAD + hexadecanoyl-acp  (cytosol)
   Genes: OKZ04253.1

31. Acetyl-CoA:carbon-dioxide ligase (ADP-forming), EC 6.4.1.2
   ATP + Acetyl-CoA + H2CO3 -> ADP + Phosphate + H+ + Malonyl-CoA  (cytosol)

Subsystem: Fatty acid biosynthesis